Cardiolipin Biosynthesis CL(a-13:0/a-15:0/20:0/25:0) (SMP0543411)

Organism: Bos taurus
Category: Metabolite Pathway / Metabolic
Propagated by homology from SMP0359527

Description
Cardiolipin (CL) is an important component of the inner mitochondrial membrane where it constitutes about 20% of the total lipid composition. It is essential for the optimal function of numerous enzymes that are involved in mitochondrial energy metabolism (Wikipedia). Cardiolipin biosynthesis occurs mainly in the mitochondria, but there also exists an alternative synthesis route for CDP-diacylglycerol that takes place in the endoplasmic reticulum. This second route may supplement this pathway. All membrane-localized enzymes are coloured dark green in the image. First, dihydroxyacetone phosphate (or glycerone phosphate) from glycolysis is used by the cytosolic enzyme glycerol-3-phosphate dehydrogenase [NAD(+)] to synthesize sn-glycerol 3-phosphate. Second, the mitochondrial outer membrane enzyme glycerol-3-phosphate acyltransferase esterifies an acyl-group to the sn-1 position of sn-glycerol 3-phosphate to form 1-acyl-sn-glycerol 3-phosphate (lysophosphatidic acid or LPA). Third, the enzyme 1-acyl-sn-glycerol-3-phosphate acyltransferase converts LPA into phosphatidic acid (PA or 1,2-diacyl-sn-glycerol 3-phosphate) by esterifying an acyl-group to the sn-2 position of the glycerol backbone. PA is then transferred to the inner mitochondrial membrane to continue cardiolipin synthesis. Fourth, magnesium-dependent phosphatidate cytidylyltransferase catalyzes the conversion of PA into CDP-diacylglycerol. Fifth, CDP-diacylglycerol--glycerol-3-phosphate 3-phosphatidyltransferase synthesizes phosphatidylglycerophosphate (PGP). Sixth, phosphatidylglycerophosphatase and protein-tyrosine phosphatase dephosphorylates PGP to form phosphatidylglycerol (PG). Last, cardiolipin synthase catalyzes the synthesis of cardiolipin by transferring a phosphatidyl group from a second CDP-diacylglycerol to PG. It requires a divalent metal cation cofactor.

Reactions among these elements
1. Dihydroxyacetone phosphate + NADH => Glycerol 3-phosphate + NAD; enzyme: Glycerol-3-phosphate dehydrogenase [NAD(+)], cytoplasmic (GPD1)
2. Anteisotridecanoyl-CoA + Glycerol 3-phosphate => Coenzyme A + LysoPA(a-13:0/0:0); enzyme: Glycerol-3-phosphate acyltransferase
3. LysoPA(a-13:0/0:0) + Anteisopentadecanoyl-CoA => PA(a-13:0/a-15:0) + Coenzyme A; enzyme: 1-Acyl-sn-glycerol-3-phosphate acyltransferase epsilon
4. Cytidine triphosphate + PA(a-13:0/a-15:0) => Pyrophosphate + CDP-DG(a-13:0/a-15:0); enzyme: Phosphatidate cytidylyltransferase 2
5. CDP-DG(a-13:0/a-15:0) + Glycerol 3-phosphate => PGP(a-13:0/a-15:0) + Cytidine monophosphate; enzyme: CDP-diacylglycerol--glycerol-3-phosphate 3-phosphatidyltransferase, mitochondrial

Proteins
Glycerol-3-phosphate dehydrogenase [NAD(+)], cytoplasmic (GPD1, Q5EA88); Glycerol-3-phosphate dehydrogenase [NAD(+)], cytoplasmic (GPD1, Q2HJE6); Phosphatidate cytidylyltransferase 2 (CDS2, A0JNC1); CDP-diacylglycerol--glycerol-3-phosphate 3-phosphatidyltransferase, mitochondrial (PGS1, Q2KJ28); Glycerol-3-phosphate acyltransferase; 1-Acyl-sn-glycerol-3-phosphate acyltransferase epsilon; Phosphatidylglycerophosphatase and protein-tyrosine phosphatase 1; Cardiolipin synthase

Genes in the diagram
GPAM, AGPAT4, PTPMT1, CRLS1

Metabolites
Anteisopentadecanoyl-CoA; Anteisotridecanoyl-CoA; CDP-DG(20:0/25:0); CDP-DG(a-13:0/a-15:0); Coenzyme A; Cytidine monophosphate; Cytidine triphosphate; Dihydroxyacetone phosphate; Glycerol 3-phosphate; Hydrogen Ion; LysoPA(a-13:0/0:0); NAD; NADH; PA(a-13:0/a-15:0); PG(16:0/16:0); PGP(a-13:0/a-15:0); Phosphate; Pyrophosphate; Water

References
PMID 16305752, PMID 16276094, PMID 19393038